Cardiolipin Biosynthesis CL(a-13:0/i-13:0/i-14:0/a-17:0) (SMP0045723, PW046629)

Organism: Homo sapiens
Category: Disease

Description
Cardiolipin (CL) is an important component of the inner mitochondrial membrane where it constitutes about 20% of the total lipid composition. It is essential for the optimal function of numerous enzymes that are involved in mitochondrial energy metabolism. (Wikipedia) Cardiolipin biosynthesis occurs mainly in the mitochondria, but there also exists an alternative synthesis route for CDP-diacylglycerol that takes place in the endoplasmic reticulum. This second route may supplement this pathway. All membrane-localized enzymes are coloured dark green in the image. First, dihydroxyacetone phosphate (or glycerone phosphate) from glycolysis is used by the cytosolic enzyme glycerol-3-phosphate dehydrogenase [NAD(+)] to synthesize sn-glycerol 3-phosphate. Second, the mitochondrial outer membrane enzyme glycerol-3-phosphate acyltransferase esterifies an acyl-group to the sn-1 position of sn-glycerol 3-phosphate to form 1-acyl-sn-glycerol 3-phosphate (lysophosphatidic acid or LPA). Third, the enzyme 1-acyl-sn-glycerol-3-phosphate acyltransferase converts LPA into phosphatidic acid (PA or 1,2-diacyl-sn-glycerol 3-phosphate) by esterifying an acyl-group to the sn-2 position of the glycerol backbone. PA is then transferred to the inner mitochondrial membrane to continue cardiolipin synthesis. Fourth, magnesium-dependent phosphatidate cytidylyltransferase catalyzes the conversion of PA into CDP-diacylglycerol. Fifth, CDP-diacylglycerol--glycerol-3-phosphate 3-phosphatidyltransferase synthesizes phosphatidylglycerophosphate (PGP). Sixth, phosphatidylglycerophosphatase and protein-tyrosine phosphatase dephosphorylates PGP to form phosphatidylglycerol (PG). Last, cardiolipin synthase catalyzes the synthesis of cardiolipin by transferring a phosphatidyl group from a second CDP-diacylglycerol to PG. It requires a divalent metal cation cofactor. Newly synthesized cardiolipins undergo remodeling, a process carried out by the enzyme tafazzin. A mutated tafazzin gene disrupts this post-synthetic remodeling and causes Barth syndrome (BTHS), an X-linked human disease (PMID: 16973164). BTHS patients seem to lack acyl specificity and consequently, many potential cardiolipin species can exist (PMID: 16226238).

Steps
1. NADH + Dihydroxyacetone phosphate + Hydrogen Ion => NAD + Glycerol 3-phosphate; enzyme: Glycerol-3-phosphate dehydrogenase [NAD(+)], cytoplasmic (GPD1)
2. Anteisotridecanoyl-CoA + Glycerol 3-phosphate => Coenzyme A + LPA(a-13:0/0:0); enzyme: Glycerol-3-phosphate acyltransferase 1, mitochondrial (GPAM)
3. LPA(a-13:0/0:0) + Isotridecanoyl-CoA => Coenzyme A + PA(a-13:0/i-13:0); enzyme: 1-acyl-sn-glycerol-3-phosphate acyltransferase epsilon (AGPAT5)
4. Cytidine triphosphate + PA(a-13:0/i-13:0) => CDP-DG(a-13:0/i-13:0) + Pyrophosphate; enzyme: Phosphatidate cytidylyltransferase 2 (CDS2); EC 2.7.7.41
5. CDP-DG(a-13:0/i-13:0) + Glycerol 3-phosphate => Cytidine monophosphate + PGP(a-13:0/i-13:0); enzyme: CDP-diacylglycerol--glycerol-3-phosphate 3-phosphatidyltransferase, mitochondrial (PGS1); EC 2.7.8.5
6. PGP(a-13:0/i-13:0) + Water => PG(a-13:0/i-13:0) + Phosphate; enzyme: Phosphatidylglycerophosphatase and protein-tyrosine phosphatase 1 (PTPMT1)
7. CDP-DG(i-14:0/a-17:0) + PG(a-13:0/i-13:0) => Cytidine monophosphate + CL(a-13:0/i-13:0/i-14:0/a-17:0); enzyme: Cardiolipin synthase (CRLS1)

Linked pathways
Glycolysis via Dihydroxyacetone phosphate

Proteins
Phosphatidate cytidylyltransferase 2 (CDS2, O95674); Cardiolipin synthase (CRLS1, Q9UJA2); CDP-diacylglycerol--glycerol-3-phosphate 3-phosphatidyltransferase, mitochondrial (PGS1, Q32NB8); Glycerol-3-phosphate acyltransferase 1, mitochondrial (GPAM, Q9HCL2); Glycerol-3-phosphate dehydrogenase [NAD(+)], cytoplasmic (GPD1, P21695); Phosphatidylglycerophosphatase and protein-tyrosine phosphatase 1 (PTPMT1, Q8WUK0); 1-acyl-sn-glycerol-3-phosphate acyltransferase epsilon (AGPAT5, Q9NUQ2)

Metabolites
Anteisotridecanoyl-CoA; CDP-DG(a-13:0/i-13:0); CDP-DG(i-14:0/a-17:0); CL(a-13:0/i-13:0/i-14:0/a-17:0); Coenzyme A; Cytidine monophosphate; Cytidine triphosphate; Dihydroxyacetone phosphate; Glycerol 3-phosphate; Hydrogen Ion; Isotridecanoyl-CoA; LPA(a-13:0/0:0); NAD; NADH; PA(a-13:0/i-13:0); PG(a-13:0/i-13:0); PGP(a-13:0/i-13:0); Phosphate; Pyrophosphate; Water

References
PMID 16678169, PMID 21173190, PMID 22409430, PMID 18238778, PMID 16460752, PMID 24549054, PMID 7772607, PMID 14702039, PMID 17974005